A KEGG organism pathway
Organism: Agathobacter rectalis M104/1 (Prokaryotes > Bacteria > Clostridia > Agathobacter) (part 1 of 4)
Projected from a reference pathway through KEGG orthologs, so not all of it need apply to this organism.

Reaction sequence 1:
1) Acetyl-[acyl-carrier protein] + Malonyl-[acyl-carrier protein] <=> Acetoacetyl-[acp]. Acetyl-[acyl-carrier protein] + Malonyl-[acyl-carrier protein] <=> Acetoacetyl-[acp] + CO2 + Acyl-carrier protein (R04355, EC 2.3.1.179). Catalysed by 3-oxoacyl-[acyl-carrier-protein] synthase II: ERE_13340.
2) Acetoacetyl-[acp] <=> (3R)-3-Hydroxybutanoyl-[acyl-carrier protein]. (3R)-3-Hydroxybutanoyl-[acyl-carrier protein] + NADP+ <=> Acetoacetyl-[acp] + NADPH + H+ (R04533, EC 1.1.1.100). Catalysed by 3-oxoacyl-[acyl-carrier protein] reductase: ERE_11560, ERE_13350.
3) (3R)-3-Hydroxybutanoyl-[acyl-carrier protein] <=> But-2-enoyl-[acyl-carrier protein]. (3R)-3-Hydroxybutanoyl-[acyl-carrier protein] <=> But-2-enoyl-[acyl-carrier protein] + H2O (R04428, EC 4.2.1.59). Catalysed by 3-hydroxyacyl-[acyl-carrier-protein] dehydratase: ERE_13330.
4) But-2-enoyl-[acyl-carrier protein] <=> Butyryl-[acp]. Butyryl-[acp] + NAD+ <=> But-2-enoyl-[acyl-carrier protein] + NADH + H+ (R04429, EC 1.3.1.9). Catalysed by enoyl-[acyl-carrier protein] reductase II: ERE_13370.
5) Butyryl-[acp] + Malonyl-[acyl-carrier protein] <=> 3-Oxohexanoyl-[acp]. Butyryl-[acp] + Malonyl-[acyl-carrier protein] <=> 3-Oxohexanoyl-[acp] + CO2 + Acyl-carrier protein (R04952, EC 2.3.1.179). Catalysed by 3-oxoacyl-[acyl-carrier-protein] synthase II: ERE_13340.
6) 3-Oxohexanoyl-[acp] <=> (3R)-3-Hydroxyhexanoyl-[acyl-carrier protein]. (3R)-3-Hydroxyhexanoyl-[acyl-carrier protein] + NADP+ <=> 3-Oxohexanoyl-[acp] + NADPH + H+ (R04953, EC 1.1.1.100). Catalysed by 3-oxoacyl-[acyl-carrier protein] reductase: ERE_11560, ERE_13350.
7) (3R)-3-Hydroxyhexanoyl-[acyl-carrier protein] <=> trans-Hex-2-enoyl-[acp]. (3R)-3-Hydroxyhexanoyl-[acyl-carrier protein] <=> trans-Hex-2-enoyl-[acp] + H2O (R04954, EC 4.2.1.59). Catalysed by 3-hydroxyacyl-[acyl-carrier-protein] dehydratase: ERE_13330.
8) trans-Hex-2-enoyl-[acp] <=> Hexanoyl-[acp]. Hexanoyl-[acp] + NAD+ <=> trans-Hex-2-enoyl-[acp] + NADH + H+ (R04955, EC 1.3.1.9). Catalysed by enoyl-[acyl-carrier protein] reductase II: ERE_13370.
9) Hexanoyl-[acp] + Malonyl-[acyl-carrier protein] <=> 3-Oxooctanoyl-[acp]. Hexanoyl-[acp] + Malonyl-[acyl-carrier protein] <=> 3-Oxooctanoyl-[acp] + CO2 + Acyl-carrier protein (R04957, EC 2.3.1.179). Catalysed by 3-oxoacyl-[acyl-carrier-protein] synthase II: ERE_13340.
10) 3-Oxooctanoyl-[acp] <=> (3R)-3-Hydroxyoctanoyl-[acyl-carrier protein]. (3R)-3-Hydroxyoctanoyl-[acyl-carrier protein] + NADP+ <=> 3-Oxooctanoyl-[acp] + NADPH + H+ (R04536, EC 1.1.1.100). Catalysed by 3-oxoacyl-[acyl-carrier protein] reductase: ERE_11560, ERE_13350.
11) (3R)-3-Hydroxyoctanoyl-[acyl-carrier protein] <=> trans-Oct-2-enoyl-[acp]. (3R)-3-Hydroxyoctanoyl-[acyl-carrier protein] <=> trans-Oct-2-enoyl-[acp] + H2O (R04537, EC 4.2.1.59). Catalysed by 3-hydroxyacyl-[acyl-carrier-protein] dehydratase: ERE_13330.
12) trans-Oct-2-enoyl-[acp] <=> Octanoyl-[acp]. Octanoyl-[acp] + NAD+ <=> trans-Oct-2-enoyl-[acp] + NADH + H+ (R04958, EC 1.3.1.9). Catalysed by enoyl-[acyl-carrier protein] reductase II: ERE_13370.
13) Octanoyl-[acp] + Malonyl-[acyl-carrier protein] <=> 3-Oxodecanoyl-[acp]. Octanoyl-[acp] + Malonyl-[acyl-carrier protein] <=> 3-Oxodecanoyl-[acp] + CO2 + Acyl-carrier protein (R04960, EC 2.3.1.179). Catalysed by 3-oxoacyl-[acyl-carrier-protein] synthase II: ERE_13340.
14) 3-Oxodecanoyl-[acp] <=> (3R)-3-Hydroxydecanoyl-[acyl-carrier protein]. (3R)-3-Hydroxydecanoyl-[acyl-carrier protein] + NADP+ <=> 3-Oxodecanoyl-[acp] + NADPH (R04534, EC 1.1.1.100). Catalysed by 3-oxoacyl-[acyl-carrier protein] reductase: ERE_11560, ERE_13350.
15) (3R)-3-Hydroxydecanoyl-[acyl-carrier protein] <=> trans-Dec-2-enoyl-[acp]. (3R)-3-Hydroxydecanoyl-[acyl-carrier protein] <=> trans-Dec-2-enoyl-[acp] + H2O (R04535, EC 4.2.1.59). Catalysed by 3-hydroxyacyl-[acyl-carrier-protein] dehydratase: ERE_13330.
16) trans-Dec-2-enoyl-[acp] <=> Decanoyl-[acp]. Decanoyl-[acp] + NAD+ <=> trans-Dec-2-enoyl-[acp] + NADH + H+ (R04961, EC 1.3.1.9). Catalysed by enoyl-[acyl-carrier protein] reductase II: ERE_13370.
17) Decanoyl-[acp] + Malonyl-[acyl-carrier protein] <=> 3-Oxododecanoyl-[acp]. Decanoyl-[acp] + Malonyl-[acyl-carrier protein] <=> 3-Oxododecanoyl-[acp] + CO2 + Acyl-carrier protein (R04963, EC 2.3.1.179). Catalysed by 3-oxoacyl-[acyl-carrier-protein] synthase II: ERE_13340.
18) 3-Oxododecanoyl-[acp] <=> (3R)-3-Hydroxydodecanoyl-[acyl-carrier protein]. (3R)-3-Hydroxydodecanoyl-[acyl-carrier protein] + NADP+ <=> 3-Oxododecanoyl-[acp] + NADPH + H+ (R04964, EC 1.1.1.100). Catalysed by 3-oxoacyl-[acyl-carrier protein] reductase: ERE_11560, ERE_13350.
19) (3R)-3-Hydroxydodecanoyl-[acyl-carrier protein] <=> trans-Dodec-2-enoyl-[acp]. (3R)-3-Hydroxydodecanoyl-[acyl-carrier protein] <=> trans-Dodec-2-enoyl-[acp] + H2O (R04965, EC 4.2.1.59). Catalysed by 3-hydroxyacyl-[acyl-carrier-protein] dehydratase: ERE_13330.
20) trans-Dodec-2-enoyl-[acp] <=> Dodecanoyl-[acyl-carrier protein]. Dodecanoyl-[acyl-carrier protein] + NAD+ <=> trans-Dodec-2-enoyl-[acp] + NADH + H+ (R04724, EC 1.3.1.9). Catalysed by enoyl-[acyl-carrier protein] reductase II: ERE_13370.
21) Dodecanoyl-[acyl-carrier protein] + Malonyl-[acyl-carrier protein] <=> 3-Oxotetradecanoyl-[acp]. Dodecanoyl-[acyl-carrier protein] + Malonyl-[acyl-carrier protein] <=> 3-Oxotetradecanoyl-[acp] + CO2 + Acyl-carrier protein (R04726, EC 2.3.1.179). Catalysed by 3-oxoacyl-[acyl-carrier-protein] synthase II: ERE_13340.
22) 3-Oxotetradecanoyl-[acp] <=> (3R)-3-Hydroxytetradecanoyl-[acyl-carrier protein]. (3R)-3-Hydroxytetradecanoyl-[acyl-carrier protein] + NADP+ <=> 3-Oxotetradecanoyl-[acp] + NADPH + H+ (R04566, EC 1.1.1.100). Catalysed by 3-oxoacyl-[acyl-carrier protein] reductase: ERE_11560, ERE_13350.
23) (3R)-3-Hydroxytetradecanoyl-[acyl-carrier protein] <=> trans-Tetradec-2-enoyl-[acp]. (3R)-3-Hydroxytetradecanoyl-[acyl-carrier protein] <=> trans-Tetradec-2-enoyl-[acp] + H2O (R04568, EC 4.2.1.59). Catalysed by 3-hydroxyacyl-[acyl-carrier-protein] dehydratase: ERE_13330.
24) trans-Tetradec-2-enoyl-[acp] <=> Tetradecanoyl-[acp]. Tetradecanoyl-[acp] + NAD+ <=> trans-Tetradec-2-enoyl-[acp] + NADH + H+ (R04966, EC 1.3.1.9). Catalysed by enoyl-[acyl-carrier protein] reductase II: ERE_13370.
25) Tetradecanoyl-[acp] + Malonyl-[acyl-carrier protein] <=> 3-Oxohexadecanoyl-[acp]. Tetradecanoyl-[acp] + Malonyl-[acyl-carrier protein] <=> 3-Oxohexadecanoyl-[acp] + CO2 + Acyl-carrier protein (R04968, EC 2.3.1.179). Catalysed by 3-oxoacyl-[acyl-carrier-protein] synthase II: ERE_13340.
26) 3-Oxohexadecanoyl-[acp] <=> (3R)-3-Hydroxypalmitoyl-[acyl-carrier protein]. (3R)-3-Hydroxypalmitoyl-[acyl-carrier protein] + NADP+ <=> 3-Oxohexadecanoyl-[acp] + NADPH + H+ (R04543, EC 1.1.1.100). Catalysed by 3-oxoacyl-[acyl-carrier protein] reductase: ERE_11560, ERE_13350.
27) (3R)-3-Hydroxypalmitoyl-[acyl-carrier protein] <=> trans-Hexadec-2-enoyl-[acp]. (3R)-3-Hydroxypalmitoyl-[acyl-carrier protein] <=> trans-Hexadec-2-enoyl-[acp] + H2O (R04544, EC 4.2.1.59). Catalysed by 3-hydroxyacyl-[acyl-carrier-protein] dehydratase: ERE_13330.
28) trans-Hexadec-2-enoyl-[acp] <=> Hexadecanoyl-[acp]. Hexadecanoyl-[acp] + NAD+ <=> trans-Hexadec-2-enoyl-[acp] + NADH + H+ (R04969, EC 1.3.1.9). Catalysed by enoyl-[acyl-carrier protein] reductase II: ERE_13370.

Reaction sequence 2:
1) Pyruvate <=> (S)-2-Acetolactate. (S)-2-Acetolactate + CO2 <=> 2 Pyruvate (R00226, EC 2.2.1.6). Catalysed by acetolactate synthase I/II/III large subunit: ERE_05910, ERE_18510, ERE_28880; acetolactate synthase I/III small subunit: ERE_18500, ERE_32000.
2) (S)-2-Acetolactate <=> 3-Hydroxy-3-methyl-2-oxobutanoic acid (R05071, EC 1.1.1.86). Catalysed by ketol-acid reductoisomerase: ERE_32010.
3) 3-Hydroxy-3-methyl-2-oxobutanoic acid => (R)-2,3-Dihydroxy-3-methylbutanoate. (R)-2,3-Dihydroxy-3-methylbutanoate + NADP+ <=> 3-Hydroxy-3-methyl-2-oxobutanoic acid + NADPH + H+ (R04440, EC 1.1.1.86). Catalysed by ketol-acid reductoisomerase: ERE_32010.
Alternative to steps 2-3: (S)-2-Acetolactate => (R)-2,3-Dihydroxy-3-methylbutanoate. (R)-2,3-Dihydroxy-3-methylbutanoate + NADP+ <=> (S)-2-Acetolactate + NADPH + H+ (R04439, EC 1.1.1.86). Catalysed by ketol-acid reductoisomerase: ERE_32010.
4) (R)-2,3-Dihydroxy-3-methylbutanoate <=> 3-Methyl-2-oxobutanoic acid. (R)-2,3-Dihydroxy-3-methylbutanoate <=> 3-Methyl-2-oxobutanoic acid + H2O (R04441, EC 4.2.1.9). Catalysed by dihydroxy-acid dehydratase: ERE_28890.
5) 3-Methyl-2-oxobutanoic acid <=> L-Valine. L-Valine + 2-Oxoglutarate <=> 3-Methyl-2-oxobutanoic acid + L-Glutamate (R01214, EC 2.6.1.42). Catalysed by branched-chain amino acid aminotransferase: ERE_06540.
6) New starting compound: 2-Oxobutanoate <=> (S)-2-Aceto-2-hydroxybutanoate. Pyruvate + 2-Oxobutanoate <=> (S)-2-Aceto-2-hydroxybutanoate + CO2 (R08648, EC 2.2.1.6). Catalysed by acetolactate synthase I/II/III large subunit: ERE_05910, ERE_18510, ERE_28880; acetolactate synthase I/III small subunit: ERE_18500, ERE_32000.
7) (S)-2-Aceto-2-hydroxybutanoate <=> (R)-3-Hydroxy-3-methyl-2-oxopentanoate (R05069, EC 1.1.1.86). Catalysed by ketol-acid reductoisomerase: ERE_32010.
8) (R)-3-Hydroxy-3-methyl-2-oxopentanoate => (R)-2,3-Dihydroxy-3-methylpentanoate. (R)-2,3-Dihydroxy-3-methylpentanoate + NADP+ <=> (R)-3-Hydroxy-3-methyl-2-oxopentanoate + NADPH + H+ (R05068, EC 1.1.1.86). Catalysed by ketol-acid reductoisomerase: ERE_32010.
9) (R)-2,3-Dihydroxy-3-methylpentanoate <=> (S)-3-Methyl-2-oxopentanoic acid. (R)-2,3-Dihydroxy-3-methylpentanoate <=> (S)-3-Methyl-2-oxopentanoic acid + H2O (R05070, EC 4.2.1.9). Catalysed by dihydroxy-acid dehydratase: ERE_28890.
10) (S)-3-Methyl-2-oxopentanoic acid <=> L-Isoleucine. L-Isoleucine + 2-Oxoglutarate <=> (S)-3-Methyl-2-oxopentanoic acid + L-Glutamate (R02199, EC 2.6.1.42). Catalysed by branched-chain amino acid aminotransferase: ERE_06540.

Reaction sequence 3:
1) alpha-D-Glucose <=> alpha-D-Glucose 6-phosphate. ATP + alpha-D-Glucose <=> ADP + alpha-D-Glucose 6-phosphate (R01786, EC 2.7.1.2). Catalysed by glucokinase: ERE_11290.
2) alpha-D-Glucose 6-phosphate <=> D-Fructose 6-phosphate (R13199, EC 5.3.1.9). Catalysed by glucose-6-phosphate isomerase: ERE_04380.
3) D-Fructose 6-phosphate <=> D-Fructose 1,6-bisphosphate. ATP + D-Fructose 6-phosphate <=> ADP + D-Fructose 1,6-bisphosphate (R00756, EC 2.7.1.11). Catalysed by 6-phosphofructokinase 1: ERE_20590; ATP-dependent phosphofructokinase / diphosphate-dependent phosphofructokinase: ERE_05110, ERE_06040.
4) D-Fructose 1,6-bisphosphate <=> Glycerone phosphate + D-Glyceraldehyde 3-phosphate (R01068, EC 4.1.2.13). Catalysed by fructose-bisphosphate aldolase, class II: ERE_22870.
5) Glycerone phosphate <=> D-Glyceraldehyde 3-phosphate. D-Glyceraldehyde 3-phosphate <=> Glycerone phosphate (R01015, EC 5.3.1.1). Catalysed by triosephosphate isomerase (TIM): ERE_15610.
6) D-Glyceraldehyde 3-phosphate <=> 3-Phospho-D-glyceroyl phosphate. D-Glyceraldehyde 3-phosphate + Orthophosphate + NAD+ <=> 3-Phospho-D-glyceroyl phosphate + NADH + H+ (R01061, EC 1.2.1.12). Catalysed by glyceraldehyde 3-phosphate dehydrogenase (phosphorylating): ERE_15630.
7) 3-Phospho-D-glyceroyl phosphate <=> 3-Phospho-D-glycerate. ATP + 3-Phospho-D-glycerate <=> ADP + 3-Phospho-D-glyceroyl phosphate (R01512, EC 2.7.2.3). Catalysed by phosphoglycerate kinase: ERE_15620.
8) 3-Phospho-D-glycerate <=> 2-Phospho-D-glycerate. 2-Phospho-D-glycerate <=> 3-Phospho-D-glycerate (R01518, EC 5.4.2.11, 5.4.2.12). Catalysed by 2,3-bisphosphoglycerate-dependent phosphoglycerate mutase: ERE_23550; 2,3-bisphosphoglycerate-independent phosphoglycerate mutase: ERE_15600.
9) 2-Phospho-D-glycerate <=> Phosphoenolpyruvate. 2-Phospho-D-glycerate <=> Phosphoenolpyruvate + H2O (R00658, EC 4.2.1.11). Catalysed by enolase 1/2/3: ERE_09730.
10) Phosphoenolpyruvate <=> Pyruvate. ATP + Pyruvate <=> ADP + Phosphoenolpyruvate (R00200, EC 2.7.1.40). Catalysed by pyruvate kinase: ERE_13640.

Reaction sequence 4:
1) Cob(II)yrinate a,c diamide <=> Adenosyl cobyrinate a,c diamide. 2 ATP + 2 Cob(II)yrinate a,c diamide + [Reduced NADPH---hemoprotein reductase] <=> 2 Triphosphate + 2 Adenosyl cobyrinate a,c diamide + [Oxidized NADPH---hemoprotein reductase] (R12184, EC 2.5.1.17). Catalysed by cob(I)alamin adenosyltransferase: ERE_08070.
2) Adenosyl cobyrinate a,c diamide <=> Adenosyl cobyrinate hexaamide. Adenosyl cobyrinate a,c diamide + 4 L-Glutamine + 4 ATP + 4 H2O <=> Adenosyl cobyrinate hexaamide + 4 L-Glutamate + 4 Orthophosphate + 4 ADP (R05225, EC 6.3.5.10). Catalysed by adenosylcobyric acid synthase: ERE_29400.
3) Adenosyl cobyrinate hexaamide <=> Adenosyl cobinamide. ATP + Adenosyl cobyrinate hexaamide + (R)-1-Aminopropan-2-ol <=> ADP + Orthophosphate + Adenosyl cobinamide (R07302, EC 6.3.1.10). Catalysed by adenosylcobinamide-phosphate synthase: ERE_29340.
4) Adenosyl cobinamide <=> Adenosyl cobinamide phosphate. Adenosyl cobinamide + ATP <=> Adenosyl cobinamide phosphate + ADP (R05221, EC 2.7.1.156). Catalysed by adenosylcobinamide kinase / adenosylcobinamide-phosphate guanylyltransferase: ERE_29360, ERE_29380. Alternatively: Adenosyl cobinamide + GTP <=> Adenosyl cobinamide phosphate + GDP (R06558, EC 2.7.1.156). Catalysed by adenosylcobinamide kinase / adenosylcobinamide-phosphate guanylyltransferase: ERE_29360, ERE_29380.
Alternative to steps 3-4: Adenosyl cobyrinate hexaamide <=> Adenosyl cobinamide phosphate. Adenosyl cobyrinate hexaamide + D-1-Aminopropan-2-ol O-phosphate + ATP <=> Adenosyl cobinamide phosphate + ADP + Orthophosphate (R06529, EC 6.3.1.10). Catalysed by adenosylcobinamide-phosphate synthase: ERE_29340.
5) Adenosyl cobinamide phosphate <=> Adenosine-GDP-cobinamide. Adenosyl cobinamide phosphate + GTP <=> Adenosine-GDP-cobinamide + Diphosphate (R05222, EC 2.7.7.62). Catalysed by adenosylcobinamide kinase / adenosylcobinamide-phosphate guanylyltransferase: ERE_29360, ERE_29380.
6) New starting compound: Dimethylbenzimidazole <=> N1-(5-Phospho-alpha-D-ribosyl)-5,6-dimethylbenzimidazole. Nicotinate D-ribonucleotide + Dimethylbenzimidazole <=> Nicotinate + N1-(5-Phospho-alpha-D-ribosyl)-5,6-dimethylbenzimidazole + H+ (R04148, EC 2.4.2.21). Catalysed by nicotinate-nucleotide--dimethylbenzimidazole phosphoribosyltransferase: ERE_29390.
7) N1-(5-Phospho-alpha-D-ribosyl)-5,6-dimethylbenzimidazole <=> alpha-Ribazole. N1-(5-Phospho-alpha-D-ribosyl)-5,6-dimethylbenzimidazole + H2O <=> alpha-Ribazole + Orthophosphate (R04594, EC 3.1.3.73). Catalysed by alpha-ribazole phosphatase: ERE_29350.
8) Adenosine-GDP-cobinamide + alpha-Ribazole <=> Cobamide coenzyme. Cobamide coenzyme + GMP <=> Adenosine-GDP-cobinamide + alpha-Ribazole (R05223, EC 2.7.8.26). Catalysed by adenosylcobinamide-GDP ribazoletransferase: ERE_29370.

Reaction sequence 5:
1) L-Aspartate <=> 4-Phospho-L-aspartate. ATP + L-Aspartate <=> ADP + 4-Phospho-L-aspartate (R00480, EC 2.7.2.4). Catalysed by aspartate kinase: ERE_09300.
2) 4-Phospho-L-aspartate <=> L-Aspartate 4-semialdehyde. L-Aspartate 4-semialdehyde + Orthophosphate + NADP+ <=> 4-Phospho-L-aspartate + NADPH + H+ (R02291, EC 1.2.1.11). Catalysed by aspartate-semialdehyde dehydrogenase: ERE_31570.
3) L-Aspartate 4-semialdehyde <=> (2S,4S)-4-Hydroxy-2,3,4,5-tetrahydrodipicolinate. L-Aspartate 4-semialdehyde + Pyruvate <=> (2S,4S)-4-Hydroxy-2,3,4,5-tetrahydrodipicolinate + H2O (R10147, EC 4.3.3.7). Catalysed by 4-hydroxy-tetrahydrodipicolinate synthase: ERE_08060, ERE_16060, ERE_18870.
4) (2S,4S)-4-Hydroxy-2,3,4,5-tetrahydrodipicolinate <=> 2,3,4,5-Tetrahydrodipicolinate. 2,3,4,5-Tetrahydrodipicolinate + NAD+ + H2O <=> (2S,4S)-4-Hydroxy-2,3,4,5-tetrahydrodipicolinate + NADH + H+ (R04198, EC 1.17.1.8). Catalysed by 4-hydroxy-tetrahydrodipicolinate reductase: ERE_08050. Alternatively: 2,3,4,5-Tetrahydrodipicolinate + NADP+ + H2O <=> (2S,4S)-4-Hydroxy-2,3,4,5-tetrahydrodipicolinate + NADPH + H+ (R04199, EC 1.17.1.8). Catalysed by 4-hydroxy-tetrahydrodipicolinate reductase: ERE_08050.
5) 2,3,4,5-Tetrahydrodipicolinate <=> LL-2,6-Diaminoheptanedioate. LL-2,6-Diaminoheptanedioate + 2-Oxoglutarate <=> 2,3,4,5-Tetrahydrodipicolinate + L-Glutamate + H2O (R07613, EC 2.6.1.83). Catalysed by LL-diaminopimelate aminotransferase: ERE_08100.
6) LL-2,6-Diaminoheptanedioate <=> meso-2,6-Diaminoheptanedioate (R02735, EC 5.1.1.7). Catalysed by diaminopimelate epimerase: ERE_16080.
7) meso-2,6-Diaminoheptanedioate <=> L-Lysine. meso-2,6-Diaminoheptanedioate <=> L-Lysine + CO2 (R00451, EC 4.1.1.20). Catalysed by diaminopimelate decarboxylase: ERE_16290.

Reaction sequence 6:
1) Oxaloacetate <=> Phosphoenolpyruvate. ATP + Oxaloacetate <=> ADP + Phosphoenolpyruvate + CO2 (R00341, EC 4.1.1.49). Catalysed by phosphoenolpyruvate carboxykinase (ATP): ERE_31990.
2) Phosphoenolpyruvate <=> 2-Phospho-D-glycerate. Reaction R00658 (ERE_09730), as in step 9 of reaction sequence 3.
3) 2-Phospho-D-glycerate <=> 3-Phospho-D-glycerate. Reaction R01518 (ERE_23550, ERE_15600), as in step 8 of reaction sequence 3.
4) 3-Phospho-D-glycerate <=> 3-Phospho-D-glyceroyl phosphate. Reaction R01512 (ERE_15620), as in step 7 of reaction sequence 3.
5) 3-Phospho-D-glyceroyl phosphate <=> D-Glyceraldehyde 3-phosphate. Reaction R01061 (ERE_15630), as in step 6 of reaction sequence 3.
6) D-Glyceraldehyde 3-phosphate <=> Glycerone phosphate. Reaction R01015 (ERE_15610), as in step 5 of reaction sequence 3.
7) Glycerone phosphate + D-Glyceraldehyde 3-phosphate <=> D-Fructose 1,6-bisphosphate. Reaction R01068 (ERE_22870), as in step 4 of reaction sequence 3.
8) D-Fructose 1,6-bisphosphate <=> D-Fructose 6-phosphate. D-Fructose 1,6-bisphosphate + H2O <=> D-Fructose 6-phosphate + Orthophosphate (R00762, EC 3.1.3.11). Catalysed by fructose-1,6-bisphosphatase III: ERE_16260, ERE_21800.

Reaction sequence 7:
1) D-Fructose 6-phosphate <=> D-Glucosamine 6-phosphate. L-Glutamine + D-Fructose 6-phosphate <=> L-Glutamate + D-Glucosamine 6-phosphate (R00768, EC 2.6.1.16). Catalysed by glutamine---fructose-6-phosphate transaminase (isomerizing): ERE_22520.
2) D-Glucosamine 6-phosphate <=> alpha-D-Glucosamine 1-phosphate. alpha-D-Glucosamine 1-phosphate <=> D-Glucosamine 6-phosphate (R02060, EC 5.4.2.10). Catalysed by phosphoglucosamine mutase: ERE_09060.
3) alpha-D-Glucosamine 1-phosphate <=> N-Acetyl-alpha-D-glucosamine 1-phosphate. Acetyl-CoA + alpha-D-Glucosamine 1-phosphate <=> CoA + N-Acetyl-alpha-D-glucosamine 1-phosphate (R05332, EC 2.3.1.157). Catalysed by bifunctional UDP-N-acetylglucosamine pyrophosphorylase / glucosamine-1-phosphate N-acetyltransferase: ERE_31610.
4) N-Acetyl-alpha-D-glucosamine 1-phosphate <=> UDP-N-acetyl-alpha-D-glucosamine. UTP + N-Acetyl-alpha-D-glucosamine 1-phosphate <=> Diphosphate + UDP-N-acetyl-alpha-D-glucosamine (R00416, EC 2.7.7.23). Catalysed by UDP-N-acetylglucosamine/UDP-N-acetylgalactosamine diphosphorylase: ERE_08640; bifunctional UDP-N-acetylglucosamine pyrophosphorylase / glucosamine-1-phosphate N-acetyltransferase: ERE_31610.
5) UDP-N-acetyl-alpha-D-glucosamine <=> UDP-N-acetyl-3-(1-carboxyvinyl)-D-glucosamine. Phosphoenolpyruvate + UDP-N-acetyl-alpha-D-glucosamine <=> UDP-N-acetyl-3-(1-carboxyvinyl)-D-glucosamine + Orthophosphate (R00660, EC 2.5.1.7). Catalysed by UDP-N-acetylglucosamine 1-carboxyvinyltransferase: ERE_24940.
6) UDP-N-acetyl-3-(1-carboxyvinyl)-D-glucosamine <=> UDP-N-acetylmuramate. UDP-N-acetylmuramate + NAD+ <=> UDP-N-acetyl-3-(1-carboxyvinyl)-D-glucosamine + NADH + H+ (R03191, EC 1.3.1.98). Catalysed by UDP-N-acetylmuramate dehydrogenase: ERE_22910. Alternatively: UDP-N-acetylmuramate + NADP+ <=> UDP-N-acetyl-3-(1-carboxyvinyl)-D-glucosamine + NADPH + H+ (R03192, EC 1.3.1.98). Catalysed by UDP-N-acetylmuramate dehydrogenase: ERE_22910.

Reaction sequence 8:
1) Chorismate <=> Anthranilate. Chorismate + Ammonia <=> Anthranilate + Pyruvate + H2O (R00985, EC 4.1.3.27). Catalysed by anthranilate synthase component I: ERE_11730; anthranilate synthase component II: ERE_11720. Alternatively: Chorismate + L-Glutamine <=> Anthranilate + Pyruvate + L-Glutamate (R00986, EC 4.1.3.27). Catalysed by anthranilate synthase component I: ERE_11730; anthranilate synthase component II: ERE_11720.
2) Anthranilate <=> N-(5-Phospho-D-ribosyl)anthranilate. N-(5-Phospho-D-ribosyl)anthranilate + Diphosphate <=> Anthranilate + 5-Phospho-alpha-D-ribose 1-diphosphate (R01073, EC 2.4.2.18). Catalysed by anthranilate phosphoribosyltransferase: ERE_11710.
3) N-(5-Phospho-D-ribosyl)anthranilate <=> 1-(2-Carboxyphenylamino)-1-deoxy-D-ribulose 5-phosphate (R03509, EC 5.3.1.24). Catalysed by phosphoribosylanthranilate isomerase: ERE_04710.
4) 1-(2-Carboxyphenylamino)-1-deoxy-D-ribulose 5-phosphate <=> Indoleglycerol phosphate. 1-(2-Carboxyphenylamino)-1-deoxy-D-ribulose 5-phosphate <=> Indoleglycerol phosphate + CO2 + H2O (R03508, EC 4.1.1.48). Catalysed by indole-3-glycerol phosphate synthase: ERE_11700.
5) Indoleglycerol phosphate <=> L-Tryptophan. L-Serine + Indoleglycerol phosphate <=> L-Tryptophan + D-Glyceraldehyde 3-phosphate + H2O (R02722, EC 4.2.1.20). Catalysed by tryptophan synthase alpha chain: ERE_11680; tryptophan synthase beta chain: ERE_11690.

Reaction sequence 9:
1) L-Glutamine <=> Carbamoyl phosphate. 2 ATP + L-Glutamine + HCO3- + H2O <=> 2 ADP + Orthophosphate + L-Glutamate + Carbamoyl phosphate (R00575, EC 6.3.5.5). Catalysed by carbamoyl-phosphate synthase large subunit: ERE_22590; carbamoyl-phosphate synthase small subunit: ERE_22600.
2) Carbamoyl phosphate <=> N-Carbamoyl-L-aspartate. Carbamoyl phosphate + L-Aspartate <=> Orthophosphate + N-Carbamoyl-L-aspartate (R01397, EC 2.1.3.2). Catalysed by aspartate carbamoyltransferase catalytic subunit: ERE_06280; aspartate carbamoyltransferase regulatory subunit: ERE_06270.
3) N-Carbamoyl-L-aspartate <=> (S)-Dihydroorotate. (S)-Dihydroorotate + H2O <=> N-Carbamoyl-L-aspartate (R01993, EC 3.5.2.3). Catalysed by dihydroorotase: ERE_10500.
4) (S)-Dihydroorotate <=> Orotate. (S)-Dihydroorotate + NAD+ <=> Orotate + H+ + NADH (R01869, EC 1.3.1.14). Catalysed by dihydroorotate dehydrogenase electron transfer subunit: ERE_07580; dihydroorotate dehydrogenase (NAD+) catalytic subunit: ERE_07570.
5) Orotate + 5-Phospho-alpha-D-ribose 1-diphosphate <=> Orotidine 5'-phosphate. Orotidine 5'-phosphate + Diphosphate <=> Orotate + 5-Phospho-alpha-D-ribose 1-diphosphate (R01870, EC 2.4.2.10). Catalysed by orotate phosphoribosyltransferase: ERE_07310, ERE_30330.
6) Orotidine 5'-phosphate <=> UMP. Orotidine 5'-phosphate <=> UMP + CO2 (R00965, EC 4.1.1.23). Catalysed by orotidine-5'-phosphate decarboxylase: ERE_07590.

Reaction sequence 10:
1) L-Aspartate <=> Iminoaspartate. L-Aspartate + Oxygen <=> Iminoaspartate + Hydrogen peroxide (R00481, EC 1.4.3.16). Catalysed by L-aspartate oxidase: ERE_20820.
2) Iminoaspartate <=> Quinolinate. Quinolinate + 2 H2O + Orthophosphate <=> Iminoaspartate + Glycerone phosphate (R04292, EC 2.5.1.72). Catalysed by quinolinate synthase: ERE_20830.
3) Quinolinate <=> Nicotinate D-ribonucleotide. Nicotinate D-ribonucleotide + Diphosphate + CO2 <=> Quinolinate + 5-Phospho-alpha-D-ribose 1-diphosphate (R03348, EC 2.4.2.19). Catalysed by nicotinate-nucleotide pyrophosphorylase (carboxylating): ERE_20810.
4) Nicotinate D-ribonucleotide <=> Deamino-NAD+. ATP + Nicotinate D-ribonucleotide <=> Diphosphate + Deamino-NAD+ (R03005, EC 2.7.7.18). Catalysed by nicotinate-nucleotide adenylyltransferase: ERE_26300.
5) Deamino-NAD+ <=> NAD+. ATP + Deamino-NAD+ + Ammonia <=> AMP + Diphosphate + NAD+ (R00189, EC 6.3.1.5). Catalysed by NAD+ synthase: ERE_32650. Alternatively: ATP + Deamino-NAD+ + L-Glutamine + H2O <=> AMP + Diphosphate + NAD+ + L-Glutamate (R00257, EC 6.3.5.1). Catalysed by NAD+ synthase (glutamine-hydrolysing): ERE_06770.

Reaction sequence 11:
1) L-Aspartate <=> 4-Phospho-L-aspartate. Reaction R00480 (ERE_09300), as in step 1 of reaction sequence 5.
2) 4-Phospho-L-aspartate <=> L-Aspartate 4-semialdehyde. Reaction R02291 (ERE_31570), as in step 2 of reaction sequence 5.
3) L-Aspartate 4-semialdehyde <=> L-Homoserine. L-Homoserine + NAD+ <=> L-Aspartate 4-semialdehyde + NADH + H+ (R01773, EC 1.1.1.3). Catalysed by homoserine dehydrogenase: ERE_22670. Alternatively: L-Homoserine + NADP+ <=> L-Aspartate 4-semialdehyde + NADPH + H+ (R01775, EC 1.1.1.3). Catalysed by homoserine dehydrogenase: ERE_22670.
4) L-Homoserine <=> O-Phospho-L-homoserine. ATP + L-Homoserine <=> ADP + O-Phospho-L-homoserine (R01771, EC 2.7.1.39). Catalysed by phosphoserine / homoserine phosphotransferase: ERE_11640.
5) O-Phospho-L-homoserine <=> L-Threonine. O-Phospho-L-homoserine + H2O <=> L-Threonine + Orthophosphate (R01466, EC 4.2.3.1). Catalysed by threonine synthase: ERE_32080.

Reaction sequence 12:
1) L-Glutamate <=> N-Acetyl-L-glutamate. Acetyl-CoA + L-Glutamate <=> CoA + N-Acetyl-L-glutamate (R00259, EC 2.3.1.1). Catalysed by glutamate N-acetyltransferase / amino-acid N-acetyltransferase: ERE_19040; N-acetylglutamate synthase: ERE_27150.
2) N-Acetyl-L-glutamate <=> N-Acetyl-L-glutamate 5-phosphate. ATP + N-Acetyl-L-glutamate <=> ADP + N-Acetyl-L-glutamate 5-phosphate (R02649, EC 2.7.2.8). Catalysed by acetylglutamate kinase: ERE_27140.
3) N-Acetyl-L-glutamate 5-phosphate <=> N-Acetyl-L-glutamate 5-semialdehyde. N-Acetyl-L-glutamate 5-semialdehyde + Orthophosphate + NADP+ <=> N-Acetyl-L-glutamate 5-phosphate + NADPH + H+ (R03443, EC 1.2.1.38). Catalysed by N-acetyl-gamma-glutamyl-phosphate reductase: ERE_27160.
4) N-Acetyl-L-glutamate 5-semialdehyde <=> N-Acetylornithine. N-Acetylornithine + 2-Oxoglutarate <=> N-Acetyl-L-glutamate 5-semialdehyde + L-Glutamate (R02283, EC 2.6.1.11). Catalysed by acetylornithine/N-succinyldiaminopimelate aminotransferase: ERE_02770, ERE_27130.
5) N-Acetylornithine <=> L-Ornithine. N-Acetylornithine + L-Glutamate <=> L-Ornithine + N-Acetyl-L-glutamate (R02282, EC 2.3.1.35). Catalysed by glutamate N-acetyltransferase / amino-acid N-acetyltransferase: ERE_19040.

Reaction sequence 13:
1) D-Fructose 6-phosphate + D-Glyceraldehyde 3-phosphate <=> D-Erythrose 4-phosphate + D-Xylulose 5-phosphate (R01067, EC 2.2.1.1). Catalysed by transketolase: ERE_05150, ERE_05160, ERE_07230, ERE_07240.
2) D-Erythrose 4-phosphate + D-Fructose 6-phosphate <=> Sedoheptulose 7-phosphate + D-Glyceraldehyde 3-phosphate. Sedoheptulose 7-phosphate + D-Glyceraldehyde 3-phosphate <=> D-Erythrose 4-phosphate + D-Fructose 6-phosphate (R08575, EC 2.2.1.2). Catalysed by transaldolase: ERE_07250.
3) Sedoheptulose 7-phosphate + D-Glyceraldehyde 3-phosphate <=> D-Ribose 5-phosphate + D-Xylulose 5-phosphate (R01641, EC 2.2.1.1). Catalysed by transketolase: ERE_05150, ERE_05160, ERE_07230, ERE_07240.
4) D-Xylulose 5-phosphate <=> D-Ribulose 5-phosphate. D-Ribulose 5-phosphate <=> D-Xylulose 5-phosphate (R01529, EC 5.1.3.1). Catalysed by ribulose-phosphate 3-epimerase: ERE_06170.
5) D-Ribulose 5-phosphate <=> D-Ribose 5-phosphate. D-Ribose 5-phosphate <=> D-Ribulose 5-phosphate (R01056, EC 5.3.1.6). Catalysed by ribose 5-phosphate isomerase B: ERE_16490.

Reaction sequence 14:
1) Pantothenate <=> D-4'-Phosphopantothenate. ATP + Pantothenate <=> ADP + D-4'-Phosphopantothenate (R03018, EC 2.7.1.33). Catalysed by type III pantothenate kinase: ERE_02170.
2) D-4'-Phosphopantothenate <=> (R)-4'-Phosphopantothenoyl-L-cysteine. CTP + D-4'-Phosphopantothenate + L-Cysteine <=> CMP + Diphosphate + (R)-4'-Phosphopantothenoyl-L-cysteine (R04231, EC 6.3.2.5). Catalysed by phosphopantothenoylcysteine decarboxylase / phosphopantothenate---cysteine ligase: ERE_22490.
3) (R)-4'-Phosphopantothenoyl-L-cysteine <=> Pantetheine 4'-phosphate. (R)-4'-Phosphopantothenoyl-L-cysteine <=> Pantetheine 4'-phosphate + CO2 (R03269, EC 4.1.1.36). Catalysed by phosphopantothenoylcysteine decarboxylase / phosphopantothenate---cysteine ligase: ERE_22490.
4) Pantetheine 4'-phosphate <=> Dephospho-CoA. ATP + Pantetheine 4'-phosphate <=> Diphosphate + Dephospho-CoA (R03035, EC 2.7.7.3). Catalysed by pantetheine-phosphate adenylyltransferase: ERE_26500.
5) Dephospho-CoA <=> CoA. ATP + Dephospho-CoA <=> ADP + CoA (R00130, EC 2.7.1.24). Catalysed by dephospho-CoA kinase: ERE_05490.

Reaction sequence 15:
1) Tetrahydrofolate <=> 5,10-Methylenetetrahydrofolate. 5,10-Methylenetetrahydrofolate + Glycine + H2O <=> Tetrahydrofolate + L-Serine (R00945, EC 2.1.2.1). Catalysed by glycine hydroxymethyltransferase: ERE_10160, ERE_20250.
2) 5,10-Methylenetetrahydrofolate <=> 5,10-Methenyltetrahydrofolate. 5,10-Methylenetetrahydrofolate + NADP+ <=> 5,10-Methenyltetrahydrofolate + NADPH (R01220, EC 1.5.1.5). Catalysed by methylenetetrahydrofolate dehydrogenase (NADP+) / methenyltetrahydrofolate cyclohydrolase: ERE_32400.
3) 5,10-Methenyltetrahydrofolate <=> 10-Formyltetrahydrofolate. 5,10-Methenyltetrahydrofolate + H2O <=> 10-Formyltetrahydrofolate + H+ (R01655, EC 3.5.4.9). Catalysed by methylenetetrahydrofolate dehydrogenase (NADP+) / methenyltetrahydrofolate cyclohydrolase: ERE_32400.
4) 10-Formyltetrahydrofolate <=> Tetrahydrofolate. Tetrahydrofolate + Formate + ATP <=> ADP + Orthophosphate + 10-Formyltetrahydrofolate (R00943, EC 6.3.4.3). Catalysed by formate--tetrahydrofolate ligase: ERE_32390.

Reaction sequence 16:
1) D-Galactose <=> alpha-D-Galactose (R10619, EC 5.1.3.3). Catalysed by aldose 1-epimerase: ERE_25980.
2) alpha-D-Galactose <=> alpha-D-Galactose 1-phosphate. ATP + alpha-D-Galactose <=> ADP + alpha-D-Galactose 1-phosphate (R01092, EC 2.7.1.6). Catalysed by galactokinase: ERE_17820.
3) alpha-D-Galactose 1-phosphate + UDP-glucose <=> UDP-alpha-D-galactose + D-Glucose 1-phosphate. UDP-glucose + alpha-D-Galactose 1-phosphate <=> D-Glucose 1-phosphate + UDP-alpha-D-galactose (R00955, EC 2.7.7.12). Catalysed by UDPglucose--hexose-1-phosphate uridylyltransferase: ERE_17810.
4) UDP-alpha-D-galactose <=> UDP-glucose. UDP-glucose <=> UDP-alpha-D-galactose (R00291, EC 5.1.3.2). Catalysed by UDP-glucose 4-epimerase: ERE_29600.

Reaction sequence 17:
1) 3-Methyl-2-oxobutanoic acid + Acetyl-CoA <=> alpha-Isopropylmalate. alpha-Isopropylmalate + CoA <=> Acetyl-CoA + 3-Methyl-2-oxobutanoic acid + H2O (R01213, EC 2.3.3.13). Catalysed by 2-isopropylmalate synthase: ERE_06120.
2) alpha-Isopropylmalate => (2R,3S)-3-Isopropylmalate. alpha-Isopropylmalate <=> 2-Isopropylmaleate + H2O (R03968, EC 4.2.1.33). Catalysed by 3-isopropylmalate/(R)-2-methylmalate dehydratase large subunit: ERE_32050; 3-isopropylmalate/(R)-2-methylmalate dehydratase small subunit: ERE_32060. Then: (2R,3S)-3-Isopropylmalate <=> 2-Isopropylmaleate + H2O (R04001, EC 4.2.1.33). Catalysed by 3-isopropylmalate/(R)-2-methylmalate dehydratase large subunit: ERE_32050; 3-isopropylmalate/(R)-2-methylmalate dehydratase small subunit: ERE_32060.
3) (2R,3S)-3-Isopropylmalate <=> 4-Methyl-2-oxopentanoate. (2R,3S)-3-Isopropylmalate + NAD+ <=> (2S)-2-Isopropyl-3-oxosuccinate + NADH + H+ (R04426, EC 1.1.1.85). Catalysed by 3-isopropylmalate dehydrogenase: ERE_28900. Then: 4-Methyl-2-oxopentanoate + CO2 <=> (2S)-2-Isopropyl-3-oxosuccinate (R01652). Non-enzymatic.

Reaction sequence 18:
1) D-Glucose 1-phosphate <=> dTDP-glucose. dTTP + D-Glucose 1-phosphate <=> Diphosphate + dTDP-glucose (R02328, EC 2.7.7.24). Catalysed by glucose-1-phosphate thymidylyltransferase: ERE_08970.
2) dTDP-glucose <=> dTDP-4-oxo-6-deoxy-D-glucose. dTDP-glucose <=> dTDP-4-oxo-6-deoxy-D-glucose + H2O (R06513, EC 4.2.1.46). Catalysed by dTDP-glucose 4,6-dehydratase: ERE_08960.
3) dTDP-4-oxo-6-deoxy-D-glucose <=> dTDP-4-dehydro-beta-L-rhamnose (R06514, EC 5.1.3.13). Catalysed by dTDP-4-dehydrorhamnose 3,5-epimerase: ERE_08940.
4) dTDP-4-dehydro-beta-L-rhamnose <=> dTDP-L-rhamnose. dTDP-L-rhamnose + NADP+ <=> dTDP-4-dehydro-beta-L-rhamnose + NADPH + H+ (R02777, EC 1.1.1.133). Catalysed by dTDP-4-dehydrorhamnose reductase: ERE_08950.

Reaction sequence 19:
1) L-Glutamate <=> L-Glutamyl 5-phosphate. ATP + L-Glutamate <=> ADP + L-Glutamyl 5-phosphate (R00239, EC 2.7.2.11). Catalysed by glutamate 5-kinase: ERE_26780.
2) L-Glutamyl 5-phosphate <=> L-Glutamate 5-semialdehyde. L-Glutamate 5-semialdehyde + Orthophosphate + NADP+ <=> L-Glutamyl 5-phosphate + NADPH + H+ (R03313, EC 1.2.1.41). Catalysed by glutamate-5-semialdehyde dehydrogenase: ERE_26750.
3) L-Glutamate 5-semialdehyde <=> (S)-1-Pyrroline-5-carboxylate. L-Glutamate 5-semialdehyde <=> (S)-1-Pyrroline-5-carboxylate + H2O (R03314). Non-enzymatic.
4) (S)-1-Pyrroline-5-carboxylate <=> L-Proline. L-Proline + NADP+ <=> (S)-1-Pyrroline-5-carboxylate + NADPH + H+ (R01251, EC 1.5.1.2). Catalysed by pyrroline-5-carboxylate reductase: ERE_19020.

Reaction sequence 20:
1) Phosphatidate <=> CDP-diacylglycerol. CTP + Phosphatidate <=> Diphosphate + CDP-diacylglycerol (R01799, EC 2.7.7.41). Catalysed by phosphatidate cytidylyltransferase: ERE_27700.

Name of this pathway: Metabolic pathways - Agathobacter rectalis M104/1
KEGG pathway era01100
Class: Pathway map
